A KEGG organism pathway
Organism: Mercurialis annua (annual mercury) (Eukaryotes > Plants > Eudicots > Spurge family)
The steps and any description are KEGG's general ones. This genome's genes are matched to them by orthology.
Only part of this genome's gene assignments is listed here. (part 3 of 5)

## Reaction sequence 42 (genes listed for only part of it)
Step 1: L-Tryptophan <=> Tryptamine. L-Tryptophan <=> Tryptamine + CO2 (R00685, EC 4.1.1.105, 4.1.1.28). Catalysed by aromatic-L-amino-acid/L-tryptophan decarboxylase: 126656504, 126671377.
Step 2: Tryptamine <=> Serotonin. Reaction R12659.
Step 3: Serotonin <=> N-Acetylserotonin. Acetyl-CoA + Serotonin <=> CoA + N-Acetylserotonin (R02911, EC 2.3.1.87). Catalysed by aralkylamine N-acetyltransferase: 126665908, 126674001.
Step 4: N-Acetylserotonin <=> Melatonin. S-Adenosyl-L-methionine + N-Acetylserotonin <=> S-Adenosyl-L-homocysteine + Melatonin (R03130, EC 2.1.1.4). Catalysed by caffeic acid 3-O-methyltransferase / acetylserotonin O-methyltransferase / flavone 3'-O-methyltransferase: 126656431, 126664634, 126685798, 126686904, 126686906, 126686907; acetylserotonin O-methyltransferase, plant: 126655159, 126655160, 126655164, 126656090, 126683387.

## Reaction sequence 43
Step 1: p-Coumaroyl-CoA <=> Isoliquiritigenin. p-Coumaroyl-CoA + 3 Malonyl-CoA + NADPH + H+ <=> Isoliquiritigenin + 4 CoA + 3 CO2 + NADP+ + H2O (R06568, EC 2.3.1.170). Catalysed by chalcone synthase: 126669100, 126669101, 126682368.
Step 2: Isoliquiritigenin <=> Liquiritigenin (R06556, EC 5.5.1.6). Catalysed by chalcone isomerase: 126659543, 126659679, 126661134.

## Further reactions
* trans,trans-Farnesyl diphosphate <=> Presqualene diphosphate. 2 trans,trans-Farnesyl diphosphate <=> Diphosphate + Presqualene diphosphate (R00702, EC 2.5.1.21). Catalysed by farnesyl-diphosphate farnesyltransferase: 126682095.
* Presqualene diphosphate <=> Squalene. Presqualene diphosphate + NADPH + H+ <=> Diphosphate + Squalene + NADP+ (R02872, EC 2.5.1.21). Catalysed by farnesyl-diphosphate farnesyltransferase: 126682095.
* Squalene <=> (S)-2,3-Epoxysqualene. Squalene + Oxygen + [Reduced NADPH---hemoprotein reductase] <=> (S)-2,3-Epoxysqualene + [Oxidized NADPH---hemoprotein reductase] + H2O (R02874, EC 1.14.14.17). Catalysed by squalene monooxygenase: 126655749, 126660271, 126664393.
* Lanosterol <=> 4,4-Dimethyl-5alpha-cholesta-8,14,24-trien-3beta-ol. Lanosterol + 3 [Reduced NADPH---hemoprotein reductase] + 3 Oxygen <=> 4,4-Dimethyl-5alpha-cholesta-8,14,24-trien-3beta-ol + Formate + 3 [Oxidized NADPH---hemoprotein reductase] + 4 H2O (R05640, EC 1.14.14.154). Catalysed by sterol 14alpha-demethylase: 126673746.
* 4,4-Dimethyl-5alpha-cholesta-8,14,24-trien-3beta-ol <=> 14-Demethyllanosterol. 14-Demethyllanosterol + NADP+ <=> 4,4-Dimethyl-5alpha-cholesta-8,14,24-trien-3beta-ol + NADPH + H+ (R05639, EC 1.3.1.70). Catalysed by Delta14-sterol reductase: 126679213.
* Zymosterol <=> Fecosterol. S-Adenosyl-L-methionine + Zymosterol <=> S-Adenosyl-L-homocysteine + Fecosterol (R04427, EC 2.1.1.41). Catalysed by sterol 24-C-methyltransferase: 126661270.
* Vindoline + Catharanthine <=> 3',4'-Anhydrovinblastine (R05858). Catalysed by peroxidase PRX1: 126664635.
* Isopentenyl phosphate <=> Isopentenyl diphosphate. ATP + Isopentenyl phosphate <=> ADP + Isopentenyl diphosphate (R10093, EC 2.7.4.26). Catalysed by isopentenyl phosphate kinase: 126687708.
* (S)-2,3-Epoxysqualene <=> beta-Amyrin (R06469, EC 5.4.99.39). Catalysed by beta-amyrin synthase: 126659523, 126674164, 126674624, 126680146, 126680801, 126680802, 126681312, 130014468, 130014615.
* beta-Amyrin <=> Oleanolic acid. beta-Amyrin + 3 Oxygen + 3 [Reduced NADPH---hemoprotein reductase] <=> Oleanolic acid + 3 [Oxidized NADPH---hemoprotein reductase] + 4 H2O (R10924, EC 1.14.14.126). Catalysed by beta-amyrin 28-monooxygenase: 126661019, 126662307, 126666805, 126667009, 126667229, 126668978, 126675482.
* Quillaic acid 3-O-beta-D-xylosyl-1,3-(beta-D-galactosyl-1,2)-beta-D-glucuronide <=> Quillaic acid 3-O-beta-D-xylosyl-1,3-(beta-D-galactosyl-1,2)-beta-D-glucuronide-28-O-beta-D-fucoside (R13155). Catalysed by 4-keto-6-deoxyglucose 4-dehydrogenase: 126654148, 126654149.
* (+)-Pinoresinol <=> Lariciresinol. Lariciresinol + NADP+ <=> (+)-Pinoresinol + NADPH + H+ (R10225, EC 1.23.1.1). Catalysed by pinoresinol/lariciresinol reductase: 126679873.
* Lariciresinol <=> Secoisolariciresinol. Secoisolariciresinol + NADP+ <=> Lariciresinol + NADPH + H+ (R10226, EC 1.23.1.2). Catalysed by pinoresinol/lariciresinol reductase: 126679873.
* 4-Hydroxybenzoate + all-trans-Polyprenyl diphosphate <=> 4-Hydroxy-3-polyprenylbenzoate. all-trans-Polyprenyl diphosphate + 4-Hydroxybenzoate <=> 4-Hydroxy-3-polyprenylbenzoate + Diphosphate (R05000, EC 2.5.1.39). Catalysed by 4-hydroxybenzoate polyprenyltransferase: 126653557.
* 2-Methoxy-6-all-trans-polyprenyl-1,4-benzoquinol <=> 5-Methoxy-2-methyl-3-(all-trans-polyprenyl)benzene-1,4-diol. S-Adenosyl-L-methionine + 2-Methoxy-6-all-trans-polyprenyl-1,4-benzoquinol <=> S-Adenosyl-L-homocysteine + 5-Methoxy-2-methyl-3-(all-trans-polyprenyl)benzene-1,4-diol (R09737, EC 2.1.1.201). Catalysed by 2-methoxy-6-polyprenyl-1,4-benzoquinol methylase: 126670191.
* 3,4-Dihydroxy-L-phenylalanine <=> 4,5-seco-Dopa. 3,4-Dihydroxy-L-phenylalanine + Oxygen <=> 4,5-seco-Dopa (R08836, EC 1.13.11.-). Catalysed by 4,5-DOPA dioxygenase extradiol: 126655254.
* Indoleglycerol phosphate <=> Indole. Indoleglycerol phosphate <=> Indole + D-Glyceraldehyde 3-phosphate (R02340, EC 4.2.1.20). Catalysed by tryptophan synthase alpha chain: 126653808; tryptophan synthase beta chain: 126666202, 126669695; tryptophan synthase beta chain: 126676277, 126679343.
* Formononetin <=> 2'-Hydroxyformononetin. Formononetin + [Reduced NADPH---hemoprotein reductase] + Oxygen <=> 2'-Hydroxyformononetin + [Oxidized NADPH---hemoprotein reductase] + H2O (R06560, EC 1.14.14.89, 1.14.14.90). Catalysed by isoflavone/4'-methoxyisoflavone 2'-hydroxylase: 126655687, 126656037, 126656038, 126656039, 126656040, 126656067, 126659953, 126661871, 126670263, 126674377, 126680374, 126686075.
* Canthaxanthin <=> Phoenicoxanthin. Canthaxanthin + 2 Reduced ferredoxin + H+ + Oxygen <=> Phoenicoxanthin + 2 Oxidized ferredoxin + H2O (R07568, EC 1.14.15.24). Catalysed by beta-carotene 3-hydroxylase: 126675544, 126676786.
* Phoenicoxanthin <=> Astaxanthin. Phoenicoxanthin + 2 Reduced ferredoxin + H+ + Oxygen <=> Astaxanthin + 2 Oxidized ferredoxin + H2O (R07572, EC 1.14.15.24). Catalysed by beta-carotene 3-hydroxylase: 126675544, 126676786.
* L-Arogenate <=> L-Phenylalanine. L-Arogenate <=> L-Phenylalanine + H2O + CO2 (R00691, EC 4.2.1.51, 4.2.1.91). Catalysed by arogenate/prephenate dehydratase: 126665417, 126665429, 126665549.
* L-Glutamate + L-Cysteine => gamma-L-Glutamyl-L-cysteine. ATP + L-Glutamate + L-Cysteine <=> ADP + Orthophosphate + gamma-L-Glutamyl-L-cysteine (R00894, EC 6.3.2.2). Catalysed by glutamate---cysteine ligase: 126677381.
* 11-Carbonyl-20beta-hydroxycucurbitadienol <=> 11-Carbonyl-2beta,20beta-dihydroxycucurbitadienol. 11-Carbonyl-20beta-hydroxycucurbitadienol + [Reduced NADPH---hemoprotein reductase] + Oxygen <=> 11-Carbonyl-2beta,20beta-dihydroxycucurbitadienol + [Oxidized NADPH---hemoprotein reductase] + H2O (R12832, EC 1.14.14.-). Catalysed by 11-carbonyl-20beta-hydroxycucurbitadienol 2-hydroxylase: 126670074.
* beta-Sitosterol <=> Stigmasterol. beta-Sitosterol + NADPH + H+ + Oxygen <=> Stigmasterol + NADP+ + 2 H2O (R07489, EC 1.14.19.41). Catalysed by sterol 22-desaturase: 126653830, 126680212, 126683299.
* 24-Methylenecholesterol <=> 24-epi-Campesterol. 24-Methylenecholesterol + NADPH + H+ <=> 24-epi-Campesterol + NADP+ (R11096, EC 1.3.1.-). Catalysed by Delta24-sterol reductase: 126679904, 126679905.
* 24-epi-Campesterol <=> Brassicasterol. 24-epi-Campesterol + NADPH + H+ + Oxygen <=> Brassicasterol + NADP+ + 2 H2O (R11097, EC 1.14.19.41). Catalysed by sterol 22-desaturase: 126653830, 126680212, 126683299.
* Campest-4-en-3-one <=> 5alpha-Campestan-3-one. Campest-4-en-3-one + NADPH + H+ <=> 5alpha-Campestan-3-one + NADP+ (R07429, EC 1.3.1.22). Catalysed by steroid 5-alpha-reductase: 126665560.
* Campestanol <=> 6-Deoxocathasterone. Campestanol + Oxygen + [Reduced NADPH---hemoprotein reductase] <=> 6-Deoxocathasterone + [Oxidized NADPH---hemoprotein reductase] + H2O (R07454, EC 1.14.14.178). Catalysed by steroid 22S-hydroxylase: 126679451; steroid 22S-hydroxylase: 126654736.
* 6-Deoxocathasterone <=> 6-Deoxoteasterone. 6-Deoxocathasterone + Oxygen <=> 6-Deoxoteasterone + H2O (R07448, EC 1.14.-.-). Catalysed by 3-epi-6-deoxocathasterone 23-monooxygenase: 126676229; 3-epi-6-deoxocathasterone 23-monooxygenase: 126681031.
* 6-Deoxoteasterone <=> 3-Dehydro-6-deoxoteasterone. 6-Deoxoteasterone + [Reduced NADPH---hemoprotein reductase] + Oxygen <=> 3-Dehydro-6-deoxoteasterone + [Oxidized NADPH---hemoprotein reductase] + 2 H2O (R12965, EC 1.14.19.79). Catalysed by 3beta,22alpha-dihydroxysteroid 3-dehydrogenase: 126660214.
* 6-Oxocampestanol <=> Cathasterone. 6-Oxocampestanol + Oxygen + NADPH <=> Cathasterone + NADP+ + H2O (R07430, EC 1.14.13.-). Catalysed by steroid 22S-hydroxylase: 126679451.
* Cathasterone <=> Teasterone. Cathasterone + Oxygen + Reduced acceptor <=> Teasterone + H2O + Acceptor (R07431, EC 1.14.-.-). Catalysed by 3-epi-6-deoxocathasterone 23-monooxygenase: 126676229; 3-epi-6-deoxocathasterone 23-monooxygenase: 126681031.
* Typhasterol <=> Castasterone. Typhasterol + NADPH + H+ + Oxygen <=> Castasterone + NADP+ + H2O (R07470, EC 1.14.-.-). Catalysed by typhasterol/6-deoxotyphasterol 2alpha-hydroxylase: 126682611.
* trans,trans-Farnesyl diphosphate <=> delta-Cadinene. trans,trans-Farnesyl diphosphate <=> delta-Cadinene + Diphosphate (R02311, EC 4.2.3.13). Catalysed by (+)-delta-cadinene synthase: 126661778, 126677262; alpha-copaene/(+)-delta-cadinene synthase: 126670413, 126670414.
* trans,trans-Farnesyl diphosphate <=> ditrans,polycis-Polyprenyl diphosphate. trans,trans-Farnesyl diphosphate + n Isopentenyl diphosphate <=> ditrans,polycis-Polyprenyl diphosphate + n Diphosphate (R05556, EC 2.5.1.87). Catalysed by ditrans,polycis-polyprenyl diphosphate synthase: 126675275, 126678832, 126680008, 126683172, 126687431.
* Vetispiradiene <=> Solavetivol. Vetispiradiene + [Reduced NADPH---hemoprotein reductase] + Oxygen <=> Solavetivol + [Oxidized NADPH---hemoprotein reductase] + H2O (R09576, EC 1.14.14.151). Catalysed by premnaspirodiene oxygenase: 126681142, 126681143.
* Solavetivol <=> Solavetivone. Solavetivol + [Reduced NADPH---hemoprotein reductase] + Oxygen <=> Solavetivone + [Oxidized NADPH---hemoprotein reductase] + 2 H2O (R09577, EC 1.14.14.151). Catalysed by premnaspirodiene oxygenase: 126681142, 126681143.
* trans,trans-Farnesyl diphosphate <=> alpha-Farnesene. trans,trans-Farnesyl diphosphate <=> alpha-Farnesene + Diphosphate (R08696, EC 4.2.3.46). Catalysed by alpha-farnesene synthase: 126679453.
* trans,trans-Farnesyl diphosphate <=> S-Farnesyl protein. trans,trans-Farnesyl diphosphate + Protein-cysteine <=> S-Farnesyl protein + Diphosphate (R09844, EC 2.5.1.58). Catalysed by protein farnesyltransferase subunit beta: 126673289; protein farnesyltransferase/geranylgeranyltransferase type-1 subunit alpha: 126666271.
* S-Farnesyl protein <=> Protein C-terminal S-farnesyl-L-cysteine. S-Farnesyl protein + H2O <=> Protein C-terminal S-farnesyl-L-cysteine + Peptide (R09845, EC 3.4.24.84). Catalysed by STE24 endopeptidase: 126653577; intramembrane prenyl-peptidase: 126679479.
* Protein C-terminal S-farnesyl-L-cysteine <=> Protein C-terminal S-farnesyl-L-cysteine methyl ester. S-Adenosyl-L-methionine + Protein C-terminal S-farnesyl-L-cysteine <=> S-Adenosyl-L-homocysteine + Protein C-terminal S-farnesyl-L-cysteine methyl ester (R04496, EC 2.1.1.100). Catalysed by protein-S-isoprenylcysteine O-methyltransferase: 126677069.
* Farnesylcysteine <=> 2-trans,6-trans-Farnesal. Farnesylcysteine + Oxygen + H2O <=> 2-trans,6-trans-Farnesal + L-Cysteine + Hydrogen peroxide (R09562, EC 1.8.3.5, 1.8.3.6). Catalysed by prenylcysteine oxidase / farnesylcysteine lyase: 126656724.
* Protein C-terminal S-farnesyl-L-cysteine <=> Protein C-terminal S-farnesyl-L-cysteine methyl ester. Protein C-terminal S-farnesyl-L-cysteine + Methanol <=> Protein C-terminal S-farnesyl-L-cysteine methyl ester + H2O (R09846, EC 3.1.1.-). Catalysed by prenylcysteine alpha-carboxyl methylesterase: 126674822.
* Lanosterol <=> 4,4-Dimethyl-5alpha-cholesta-8,14,24-trien-3beta-ol. Lanosterol + 6 Reduced ferredoxin + 6 H+ + 3 Oxygen <=> 4,4-Dimethyl-5alpha-cholesta-8,14,24-trien-3beta-ol + Formate + 6 Oxidized ferredoxin + 4 H2O (R12323, EC 1.14.15.36). Catalysed by sterol 14alpha-demethylase: 126673746.
* Zymosterol <=> 5alpha-Cholest-8-en-3beta-ol. Zymosterol + NADPH + H+ <=> 5alpha-Cholest-8-en-3beta-ol + NADP+ (R07498, EC 1.3.1.72). Catalysed by Delta24-sterol reductase: 126679904, 126679905.
* Acyl-carrier protein + Malonyl-CoA <=> Malonyl-[acyl-carrier protein]. Malonyl-CoA + Acyl-carrier protein <=> CoA + Malonyl-[acyl-carrier protein] (R01626, EC 2.3.1.39). Catalysed by [acyl-carrier-protein] S-malonyltransferase: 126669744.
* Acetyl-CoA + Oxaloacetate <=> Citrate. ATP + Citrate + CoA <=> ADP + Orthophosphate + Acetyl-CoA + Oxaloacetate (R00352, EC 2.3.3.8). Catalysed by ATP citrate (pro-S)-lyase: 126656000, 126669867, 126673150.
* Acetyl-CoA <=> Malonyl-CoA. ATP + Acetyl-CoA + HCO3- <=> ADP + Orthophosphate + Malonyl-CoA (R00742, EC 6.4.1.2). Catalysed by acetyl-CoA carboxylase, biotin carboxylase subunit: 126669156; acetyl-CoA carboxylase carboxyl transferase subunit alpha: 126665555; acetyl-CoA carboxylase carboxyl transferase subunit beta: 126653685; acetyl-CoA carboxylase / biotin carboxylase 1: 126656727.
* Acetaldehyde <=> Acetate. Acetaldehyde + NAD+ + H2O <=> Acetate + NADH + H+ (R00710, EC 1.2.1.3). Catalysed by aldehyde dehydrogenase (NAD+): 126655868, 126657061, 126668842, 126672105, 126673709, 126676884, 130014452; aldehyde dehydrogenase family 7 member A1: 126682159.
* Acetate <=> Acetyl-CoA. ATP + Acetate + CoA <=> AMP + Diphosphate + Acetyl-CoA (R00235, EC 6.2.1.1). Catalysed by acetyl-CoA synthetase: 126683415; acetate/butyrate---CoA ligase: 126669653.
* Propanoyl-CoA + Acetyl-CoA <=> 2-Methylacetoacetyl-CoA. Propanoyl-CoA + Acetyl-CoA <=> CoA + 2-Methylacetoacetyl-CoA (R00927, EC 2.3.1.16). Catalysed by acetyl-CoA acyltransferase 1: 126654537, 126666975.
* cis-beta-D-Glucosyl-2-hydroxycinnamate <=> cis-2-Hydroxycinnamate. cis-beta-D-Glucosyl-2-hydroxycinnamate + H2O <=> cis-2-Hydroxycinnamate + D-Glucose (R04998, EC 3.2.1.21). Catalysed by beta-glucosidase: 126653527, 126653604, 126654596, 126657509, 126657511, 126660304, 126660305, 126660503, 126660509, 126660664, 126660880, 126661007, 126661451, 126662162, 126662297, 126666196, 126667080, 126671631, 126672086, 126673810, 126674482, 126674484, 126674485, 126674486, 126676987, 126677103, 126677104, 126678511, 126680103, 126680104, 126686649, 126686651, 130014475, 130014673; beta-glucosidase: 126665489, 126667436, 126671862, 126671863, 126682245, 126687416; beta-glucosidase: 126659259, 126659333, 126662276, 126670359.
* trans-Cinnamate <=> Cinnamoyl-CoA. ATP + trans-Cinnamate + CoA <=> AMP + Diphosphate + Cinnamoyl-CoA (R02255, EC 6.2.1.12). Catalysed by 4-coumarate--CoA ligase: 126654790, 126655107, 126665397, 126666047, 126669525, 126672988, 126674023, 126678209, 126682285, 126682668, 126683417.
* Cinnamoyl-CoA <=> p-Coumaroyl-CoA. Cinnamoyl-CoA + [Reduced NADPH---hemoprotein reductase] + Oxygen <=> p-Coumaroyl-CoA + [Oxidized NADPH---hemoprotein reductase] + H2O (R08815, EC 1.14.14.91). Catalysed by trans-cinnamate 4-monooxygenase: 126668031.
* p-Coumaroyl-CoA <=> p-Coumaroyl quinic acid. p-Coumaroyl-CoA + Quinate <=> CoA + p-Coumaroyl quinic acid (R07432, EC 2.3.1.133). Catalysed by shikimate O-hydroxycinnamoyltransferase: 126654773, 126655938, 126655947, 126666191, 126674129, 126676536, 126676640, 126679156, 126679377, 126680300, 126681042, 130014693.
* p-Coumaroyl quinic acid <=> Chlorogenate. p-Coumaroyl quinic acid + [Reduced NADPH---hemoprotein reductase] + Oxygen <=> Chlorogenate + [Oxidized NADPH---hemoprotein reductase] + H2O (R04342, EC 1.14.14.96). Catalysed by 5-O-(4-coumaroyl)-D-quinate 3'-monooxygenase: 126666873, 126671152, 126672878.
* Caffeoyl-CoA <=> Chlorogenate. Caffeoyl-CoA + Quinate <=> CoA + Chlorogenate (R01945, EC 2.3.1.133). Catalysed by shikimate O-hydroxycinnamoyltransferase: 126654773, 126655938, 126655947, 126666191, 126674129, 126676536, 126676640, 126679156, 126679377, 126680300, 126681042, 130014693.
* Caffeoyl-CoA <=> Eriodictyol chalcone. Caffeoyl-CoA + 3 Malonyl-CoA <=> Eriodictyol chalcone + 4 CoA + 3 CO2 (R07988, EC 2.3.1.74). Catalysed by chalcone synthase: 126669100, 126669101, 126682368.
* Very-long-chain acyl-CoA + Malonyl-CoA <=> Very-long-chain 3-oxoacyl-CoA. Very-long-chain acyl-CoA + Malonyl-CoA <=> Very-long-chain 3-oxoacyl-CoA + CO2 + CoA (R10825, EC 2.3.1.199). Catalysed by 3-ketoacyl-CoA synthase: 126655523, 126657757, 126659563, 126659807, 126664207, 126665335, 126665765, 126667482, 126667891, 126667897, 126669172, 126670385, 126671495, 126673960, 126674067, 126676683, 126680850, 126686682, 126688210.
* Malonyl-CoA <=> Dodecanoyl-[acyl-carrier protein]. Malonyl-CoA + Acetyl-CoA <=> Dodecanoyl-[acyl-carrier protein] (R11671). Catalysed by 3-oxoacyl-[acyl-carrier protein] reductase: 126656376, 126666214; enoyl-[acyl-carrier protein] reductase I: 126670219, 126677776; [acyl-carrier-protein] S-malonyltransferase: 126669744.
* 4-Hydroxybenzoate + all-trans-Nonaprenyl diphosphate <=> 3-Nonaprenyl-4-hydroxybenzoate. all-trans-Nonaprenyl diphosphate + 4-Hydroxybenzoate <=> Diphosphate + 3-Nonaprenyl-4-hydroxybenzoate (R07273, EC 2.5.1.39). Catalysed by 4-hydroxybenzoate polyprenyltransferase: 126653557.
* (9Z,12Z,15Z)-Octadecatrienoic acid <=> 9(S)-HPOT. (9Z,12Z,15Z)-Octadecatrienoic acid + Oxygen <=> 9(S)-HPOT (R07864, EC 1.13.11.12). Catalysed by lipoxygenase: 126655049, 126655106, 126660674, 126660889, 126661076, 126670176, 126672056, 126672057, 126672058, 126681055.
* 9(S)-HPOT <=> 9,10-EOT. 9(S)-HPOT <=> 9,10-EOT + H2O (R07865, EC 4.2.1.92). Catalysed by hydroperoxide dehydratase: 126663078.
* 9(S)-HPOT <=> 3,6-Nonadienal + 9-Oxononanoic acid. 9(S)-HPOT <=> 9-Oxononanoic acid + 3,6-Nonadienal (R07868). Catalysed by hydroperoxide lyase: 126656539.
* (9Z,12Z,15Z)-Octadecatrienoic acid <=> 2(R)-HPOT. (9Z,12Z,15Z)-Octadecatrienoic acid + Oxygen <=> 2(R)-HPOT (R12775, EC 1.13.11.92). Catalysed by fatty acid alpha-dioxygenase: 126665217, 126671823, 130014649, 130015243.
* 13(S)-HPOT <=> 3-Hexenal + 12-Oxo-9(Z)-dodecenoic acid. 13(S)-HPOT <=> 12-Oxo-9(Z)-dodecenoic acid + 3-Hexenal (R07870). Catalysed by hydroperoxide lyase: 126656539.
* 3-Hexenal <=> 3-Hexenol. 3-Hexenal + NADH + H+ <=> 3-Hexenol + NAD+ (R10783, EC 1.1.1.1). Catalysed by alcohol dehydrogenase class-P: 126670419, 126677000, 126677001, 126687546.
* Mandelonitrile <=> Hydrogen cyanide. Mandelonitrile <=> Hydrogen cyanide + Benzaldehyde (R01767, EC 4.1.2.10). Catalysed by (R)-mandelonitrile lyase: 126678143.
* L-Cysteine + Hydrogen cyanide <=> 3-Cyano-L-alanine. L-Cysteine + Hydrogen cyanide <=> Hydrogen sulfide + 3-Cyano-L-alanine (R03524, EC 4.4.1.9). Catalysed by L-3-cyanoalanine synthase/ cysteine synthase: 126686745.
* 3-Cyano-L-alanine <=> L-Aspartate. 3-Cyano-L-alanine + 2 H2O <=> L-Aspartate + Ammonia (R00486, EC 3.5.5.4). Catalysed by beta-cyano-L-alanine hydratase/nitrilase: 126671980, 126672313, 126672375, 126672443, 126679276, 130014465, 130014466, 130014467.
* L-Aspartate <=> Oxaloacetate. L-Aspartate + 2-Oxoglutarate <=> Oxaloacetate + L-Glutamate (R00355, EC 2.6.1.1). Catalysed by aspartate aminotransferase, chloroplastic: 126667728; aspartate aminotransferase, cytoplasmic: 126666053, 126669460; aspartate aminotransferase, mitochondrial: 126664803, 126679040.
* Oxaloacetate <=> Phosphoenolpyruvate. ATP + Oxaloacetate <=> ADP + Phosphoenolpyruvate + CO2 (R00341, EC 4.1.1.49). Catalysed by phosphoenolpyruvate carboxykinase (ATP): 126655735, 126686703.
* Pyruvate <=> Phosphoenolpyruvate. ATP + Pyruvate <=> ADP + Phosphoenolpyruvate (R00200, EC 2.7.1.40). Catalysed by pyruvate kinase: 126659715, 126667958, 126669018, 126671130, 126671938, 126673210, 126677361, 126677560, 126681123, 126682964.
* Pyruvate <=> Acetyl-CoA. Pyruvate + CoA + NAD+ <=> Acetyl-CoA + CO2 + NADH + H+ (R00209, EC 1.2.1.104). Catalysed by pyruvate dehydrogenase E1 component subunit alpha: 126687176, 126687424; pyruvate dehydrogenase E1 component subunit beta: 126673977, 126681287; dihydrolipoyl dehydrogenase: 126667508, 126668958; pyruvate dehydrogenase E2 component (dihydrolipoyllysine-residue acetyltransferase): 126660711, 126665240, 126673474, 126682134.
* Phenylacetothiohydroximate <=> Benzyl-desulfoglucosinolate. UDP-glucose + Phenylacetothiohydroximate <=> UDP + Desulfoglucotropeolin (R03213, EC 2.4.1.195). Catalysed by N-hydroxythioamide S-beta-glucosyltransferase: 126686204.
* Caffeate <=> Caffeoyl-CoA. ATP + Caffeate + CoA <=> AMP + Diphosphate + Caffeoyl-CoA (R01943, EC 6.2.1.12). Catalysed by 4-coumarate--CoA ligase: 126654790, 126655107, 126665397, 126666047, 126669525, 126672988, 126674023, 126678209, 126682285, 126682668, 126683417.
* Caffeate <=> Ferulate. S-Adenosyl-L-methionine + Caffeate <=> S-Adenosyl-L-homocysteine + Ferulate (R03366, EC 2.1.1.68). Catalysed by caffeic acid 3-O-methyltransferase / acetylserotonin O-methyltransferase / flavone 3'-O-methyltransferase: 126656431, 126664634, 126685798, 126686904, 126686906, 126686907.
* Ferulate <=> Feruloyl-CoA. ATP + Ferulate + CoA <=> AMP + Diphosphate + Feruloyl-CoA (R02194, EC 6.2.1.12). Catalysed by 4-coumarate--CoA ligase: 126654790, 126655107, 126665397, 126666047, 126669525, 126672988, 126674023, 126678209, 126682285, 126682668, 126683417.
* 5-Hydroxyferuloyl-CoA <=> 5-Hydroxyconiferaldehyde. 5-Hydroxyferuloyl-CoA + NADPH + H+ <=> 5-Hydroxyconiferaldehyde + CoA + NADP+ (R06569, EC 1.2.1.44). Catalysed by cinnamoyl-CoA reductase: 126659905, 126673508, 126682097.
* 5-Hydroxyconiferaldehyde <=> 5-Hydroxyconiferyl alcohol. 5-Hydroxyconiferaldehyde + NADPH + H+ <=> 5-Hydroxyconiferyl alcohol + NADP+ (R06570, EC 1.1.1.195). Catalysed by cinnamyl-alcohol dehydrogenase: 126655471, 126656632, 126660858, 126665880, 126677496; cinnamyl-alcohol dehydrogenase: 126674911.
* 5-Hydroxyconiferyl alcohol <=> Sinapyl alcohol. 5-Hydroxyconiferyl alcohol + S-Adenosyl-L-methionine <=> Sinapyl alcohol + S-Adenosyl-L-homocysteine (R06577, EC 2.1.1.68). Catalysed by caffeic acid 3-O-methyltransferase / acetylserotonin O-methyltransferase / flavone 3'-O-methyltransferase: 126656431, 126664634, 126685798, 126686904, 126686906, 126686907.
* Sinapyl alcohol <=> Syringyl lignin (R03919, EC 1.11.1.7). Catalysed by peroxidase: 126654437, 126654515, 126654522, 126654640, 126654965, 126655001, 126655108, 126655305, 126655702, 126659811, 126660277, 126661051, 126661931, 126664366, 126664724, 126664955, 126665022, 126666174, 126666345, 126666807, 126667003, 126667094, 126667289, 126668581, 126671614, 126671653, 126672257, 126673994, 126674242, 126675131, 126677250, 126677251, 126677252, 126678681, 126678904, 126678924, 126679097, 126679568, 126680467, 126680551, 126680684, 126680741, 126680822, 126682133, 126682540, 126682579, 126682593, 126682710, 126683352, 126683460, 126686091, 126686271, 126686478, 126687553, 126688140, 126688292, 130014509, 130014766; peroxiredoxin 6: 126669649.
* 5-Hydroxyferuloyl-CoA <=> Sinapoyl-CoA. 5-Hydroxyferuloyl-CoA + S-Adenosyl-L-methionine <=> Sinapoyl-CoA + S-Adenosyl-L-homocysteine (R06578, EC 2.1.1.104). Catalysed by caffeoyl-CoA O-methyltransferase: 126657559, 126662218, 126669158, 126679866, 126680648, 126680649, 126680650, 126680651, 126680652, 126682821.
* Feruloyl-CoA <=> 6-Hydroxyferuloyl-CoA. Feruloyl-CoA + 2-Oxoglutarate + Oxygen <=> 6-Hydroxyferuloyl-CoA + Succinate + CO2 (R11549, EC 1.14.11.61). Catalysed by feruloyl-CoA 6-hydroxylase: 126661176, 126661177, 126661178.
* Scopoletin <=> Scopolin. UDP-glucose + Scopoletin <=> UDP + Scopolin (R03594, EC 2.4.1.128). Catalysed by scopoletin glucosyltransferase: 126659593, 126660024, 126662275.
* Scopoletin <=> Fraxetin. Scopoletin + 2-Oxoglutarate + Oxygen <=> Fraxetin + Succinate + CO2 (R12222, EC 1.14.11.60). Catalysed by scopoletin 8-hydroxylase: 126655283, 126656567, 126656636, 126671528, 126671529, 126671535, 126679851, 126681880.
* Ferulate <=> 5-Hydroxyferulic acid. Ferulate + NADPH + H+ + Oxygen <=> 5-Hydroxyferulic acid + NADP+ + H2O (R07440, EC 1.14.13.-). Catalysed by ferulate-5-hydroxylase: 126679402, 126682869.
* 5-Hydroxyferulic acid <=> Sinapate. S-Adenosyl-L-methionine + 5-Hydroxyferulic acid <=> S-Adenosyl-L-homocysteine + Sinapate (R02379, EC 2.1.1.68). Catalysed by caffeic acid 3-O-methyltransferase / acetylserotonin O-methyltransferase / flavone 3'-O-methyltransferase: 126656431, 126664634, 126685798, 126686904, 126686906, 126686907.
* Sinapate <=> Sinapoyl-CoA. ATP + Sinapate + CoA <=> AMP + Diphosphate + Sinapoyl-CoA (R02221, EC 6.2.1.12). Catalysed by 4-coumarate--CoA ligase: 126654790, 126655107, 126665397, 126666047, 126669525, 126672988, 126674023, 126678209, 126682285, 126682668, 126683417.
* 5-Hydroxyferulic acid <=> 5-Hydroxyferuloyl-CoA. 5-Hydroxyferulic acid + CoA + ATP <=> 5-Hydroxyferuloyl-CoA + AMP + Diphosphate (R06583, EC 6.2.1.12). Catalysed by 4-coumarate--CoA ligase: 126654790, 126655107, 126665397, 126666047, 126669525, 126672988, 126674023, 126678209, 126682285, 126682668, 126683417.
* L-Tyrosine <=> 3,4-Dihydroxy-L-phenylalanine. Oxygen + 2 L-Tyrosine <=> 2 3,4-Dihydroxy-L-phenylalanine (R00031, EC 1.10.3.1). Catalysed by polyphenol oxidase: 126665771.
* 3,4-Dihydroxy-L-phenylalanine <=> Dopamine. 3,4-Dihydroxy-L-phenylalanine <=> Dopamine + CO2 (R02080, EC 4.1.1.28). Catalysed by aromatic-L-amino-acid/L-tryptophan decarboxylase: 126656504, 126671377.
* (S)-Reticuline <=> Laudanine. (S)-Reticuline + S-Adenosyl-L-methionine <=> Laudanine + S-Adenosyl-L-homocysteine (R08787, EC 2.1.1.291). Catalysed by (R,S)-reticuline 7-O-methyltransferase: 126683461, 126683462, 126683463.
* Dopamine <=> 3,4-Dihydroxyphenylacetaldehyde. Dopamine + H2O + Oxygen <=> 3,4-Dihydroxyphenylacetaldehyde + Ammonia + Hydrogen peroxide (R04300, EC 1.4.3.21). Catalysed by primary-amine oxidase: 126655743, 126667470, 126669208, 126669209, 126669453, 126670270, 126670271, 126673365, 126677256, 126679203.
* L-Tyrosine <=> 3-(4-Hydroxyphenyl)pyruvate. L-Tyrosine + 2-Oxoglutarate <=> 3-(4-Hydroxyphenyl)pyruvate + L-Glutamate (R00734, EC 2.6.1.1, 2.6.1.5, 2.6.1.9). Catalysed by aspartate aminotransferase, chloroplastic: 126667728; tyrosine aminotransferase: 126655006, 126656123, 126656124, 126656192, 126670685; histidinol-phosphate aminotransferase: 126654009; aspartate aminotransferase, cytoplasmic: 126666053, 126669460; aspartate aminotransferase, mitochondrial: 126664803, 126679040; bifunctional aspartate aminotransferase and glutamate/aspartate-prephenate aminotransferase: 126656522.
* L-Tyrosine <=> Tyramine. L-Tyrosine <=> Tyramine + CO2 (R00736, EC 4.1.1.28). Catalysed by aromatic-L-amino-acid/L-tryptophan decarboxylase: 126656504, 126671377.
* Caffeic aldehyde <=> Caffeoyl-CoA. Caffeic aldehyde + CoA + NADP+ <=> Caffeoyl-CoA + NADPH + H+ (R01941, EC 1.2.1.44). Catalysed by cinnamoyl-CoA reductase: 126659905, 126673508, 126682097.
* Caffeic aldehyde <=> Caffeyl alcohol. Caffeic aldehyde + NADPH + H+ <=> Caffeyl alcohol + NADP+ (R06571, EC 1.1.1.195). Catalysed by cinnamyl-alcohol dehydrogenase: 126655471, 126656632, 126660858, 126665880, 126677496.
* Caffeyl alcohol <=> Coniferyl alcohol. Caffeyl alcohol + S-Adenosyl-L-methionine <=> Coniferyl alcohol + S-Adenosyl-L-homocysteine (R06575, EC 2.1.1.68). Catalysed by caffeic acid 3-O-methyltransferase / acetylserotonin O-methyltransferase / flavone 3'-O-methyltransferase: 126656431, 126664634, 126685798, 126686904, 126686906, 126686907.
* Coniferyl alcohol <=> Guaiacyl lignin (R02596, EC 1.11.1.7). Catalysed by peroxidase: 126654437, 126654515, 126654522, 126654640, 126654965, 126655001, 126655108, 126655305, 126655702, 126659811, 126660277, 126661051, 126661931, 126664366, 126664724, 126664955, 126665022, 126666174, 126666345, 126666807, 126667003, 126667094, 126667289, 126668581, 126671614, 126671653, 126672257, 126673994, 126674242, 126675131, 126677250, 126677251, 126677252, 126678681, 126678904, 126678924, 126679097, 126679568, 126680467, 126680551, 126680684, 126680741, 126680822, 126682133, 126682540, 126682579, 126682593, 126682710, 126683352, 126683460, 126686091, 126686271, 126686478, 126687553, 126688140, 126688292, 130014509, 130014766; peroxiredoxin 6: 126669649.
* Coniferyl alcohol <=> 5-Hydroxyconiferyl alcohol. Coniferyl alcohol + NADPH + H+ + Oxygen <=> 5-Hydroxyconiferyl alcohol + NADP+ + H2O (R06573, EC 1.14.13.-). Catalysed by ferulate-5-hydroxylase: 126679402, 126682869.
* Caffeic aldehyde <=> Coniferyl aldehyde. Caffeic aldehyde + S-Adenosyl-L-methionine <=> Coniferyl aldehyde + S-Adenosyl-L-homocysteine (R06574, EC 2.1.1.68). Catalysed by caffeic acid 3-O-methyltransferase / acetylserotonin O-methyltransferase / flavone 3'-O-methyltransferase: 126656431, 126664634, 126685798, 126686904, 126686906, 126686907.
* Coniferyl aldehyde <=> Ferulate. Coniferyl aldehyde + H2O + NAD+ <=> Ferulate + NADH + H+ (R05700, EC 1.2.1.68). Catalysed by coniferyl-aldehyde dehydrogenase: 126669082.
* Coniferyl aldehyde <=> Ferulate. Coniferyl aldehyde + H2O + NADP+ <=> Ferulate + NADPH + H+ (R05701, EC 1.2.1.68). Catalysed by coniferyl-aldehyde dehydrogenase: 126669082.
* 4-Coumaryl alcohol <=> p-Hydroxyphenyl lignin (R04007, EC 1.11.1.7). Catalysed by peroxidase: 126654437, 126654515, 126654522, 126654640, 126654965, 126655001, 126655108, 126655305, 126655702, 126659811, 126660277, 126661051, 126661931, 126664366, 126664724, 126664955, 126665022, 126666174, 126666345, 126666807, 126667003, 126667094, 126667289, 126668581, 126671614, 126671653, 126672257, 126673994, 126674242, 126675131, 126677250, 126677251, 126677252, 126678681, 126678904, 126678924, 126679097, 126679568, 126680467, 126680551, 126680684, 126680741, 126680822, 126682133, 126682540, 126682579, 126682593, 126682710, 126683352, 126683460, 126686091, 126686271, 126686478, 126687553, 126688140, 126688292, 130014509, 130014766; peroxiredoxin 6: 126669649.
* 5-O-Caffeoylshikimic acid <=> Caffeate. 5-O-Caffeoylshikimic acid + H2O <=> Caffeate + Shikimate (R10701, EC 3.1.1.-). Catalysed by caffeoylshikimate esterase: 126676258, 126683093.
* Sinapoyl aldehyde <=> Sinapoyl-CoA. Sinapoyl aldehyde + CoA + NADP+ <=> Sinapoyl-CoA + NADPH + H+ (R02220, EC 1.2.1.44). Catalysed by cinnamoyl-CoA reductase: 126659905, 126673508, 126682097.
* Sinapoyl aldehyde <=> Sinapate. Sinapoyl aldehyde + NAD+ + H2O <=> Sinapate + NADH + H+ (R07441, EC 1.2.1.68). Catalysed by coniferyl-aldehyde dehydrogenase: 126669082.
* Sinapoyl aldehyde <=> Sinapate. Sinapoyl aldehyde + NADP+ + H2O <=> Sinapate + NADPH + H+ (R07442, EC 1.2.1.68). Catalysed by coniferyl-aldehyde dehydrogenase: 126669082.
* Geranylgeranyl diphosphate <=> Phytyl diphosphate. Geranylgeranyl diphosphate + 3 H+ + 3 NADPH <=> Phytyl diphosphate + 3 NADP+ (R02063, EC 1.3.1.83). Catalysed by geranylgeranyl diphosphate/geranylgeranyl-bacteriochlorophyllide a reductase: 126672828, 126673288.
* Geranylgeranyl diphosphate <=> all-trans-Nonaprenyl diphosphate. Geranylgeranyl diphosphate + 5 Isopentenyl diphosphate <=> all-trans-Nonaprenyl diphosphate + 5 Diphosphate (R09251, EC 2.5.1.85). Catalysed by all-trans-nonaprenyl-diphosphate synthase: 126682384.
* Geranylgeranyl diphosphate <=> (E,E)-Geranyllinalool. Geranylgeranyl diphosphate + H2O <=> (E,E)-Geranyllinalool + Diphosphate (R10533, EC 4.2.3.144). Catalysed by geranyllinalool synthase: 126679178.
* (E,E)-Geranyllinalool <=> (E,E)-4,8,12-Trimethyltrideca-1,3,7,11-tetraene. (E,E)-Geranyllinalool + [Reduced NADPH---hemoprotein reductase] + Oxygen <=> (E,E)-4,8,12-Trimethyltrideca-1,3,7,11-tetraene + But-3-en-2-one + [Oxidized NADPH---hemoprotein reductase] + 2 H2O (R10562, EC 1.14.14.58). Catalysed by trimethyltridecatetraene/dimethylnonatriene synthase: 126656472.
* ent-7alpha-Hydroxykaur-16-en-19-oic acid <=> 6beta,7beta-Dihydroxykaurenoic acid. ent-7alpha-Hydroxykaur-16-en-19-oic acid + [Reduced NADPH---hemoprotein reductase] + Oxygen <=> 6beta,7beta-Dihydroxykaurenoic acid + [Oxidized NADPH---hemoprotein reductase] + H2O (R06296, EC 1.14.14.107). Catalysed by ent-kaurenoic acid monooxygenase: 126655385, 126688050.
* all-trans-Neurosporene <=> beta-Zeacarotene (R04801, EC 5.5.1.19). Catalysed by lycopene beta-cyclase: 126678154.
* Dimethylallyl diphosphate <=> tRNA containing 6-isopentenyladenosine. Dimethylallyl diphosphate + tRNA adenine <=> Diphosphate + tRNA containing 6-isopentenyladenosine (R01122, EC 2.5.1.75). Catalysed by tRNA dimethylallyltransferase: 126654933, 126669565, 130014471.
* cis-Zeatin <=> O-beta-D-Glucopyranosyl-cis-zeatin. UDP-glucose + cis-Zeatin <=> UDP + O-beta-D-Glucopyranosyl-cis-zeatin (R07260, EC 2.4.1.215). Catalysed by cis-zeatin O-glucosyltransferase: 126676655.
* Dimethylallyl diphosphate <=> N6-(delta2-Isopentenyl)-adenosine 5'-monophosphate. Dimethylallyl diphosphate + AMP <=> Diphosphate + N6-(delta2-Isopentenyl)-adenosine 5'-monophosphate (R04038, EC 2.5.1.27). Catalysed by adenylate dimethylallyltransferase (cytokinin synthase): 126653415, 126669410, 126671783, 126681979.
* N6-(delta2-Isopentenyl)-adenosine 5'-monophosphate <=> trans-Zeatin riboside monophosphate. N6-(delta2-Isopentenyl)-adenosine 5'-monophosphate + [Reduced NADPH---hemoprotein reductase] + Oxygen <=> trans-Zeatin riboside monophosphate + [Oxidized NADPH---hemoprotein reductase] + H2O (R08055). Catalysed by cytokinin trans-hydroxylase: 126676529.
* Dihydrozeatin <=> Dihydrozeatin-O-glucoside. Dihydrozeatin + UDP-glucose <=> Dihydrozeatin-O-glucoside + UDP (R08076, EC 2.4.1.-). Catalysed by UDP-glucosyltransferase 73C: 126676293.
* N6-(Delta2-Isopentenyl)-adenine <=> Adenine. N6-(Delta2-Isopentenyl)-adenine + H2O + Acceptor <=> Adenine + 3-Methyl-2-butenal + Reduced acceptor (R05708, EC 1.5.99.12). Catalysed by cytokinin dehydrogenase: 126664467, 126669918, 126670380, 126671258, 126678760, 126680348.
* Dimethylallyl diphosphate <=> Isopentenyladenosine-5'-triphosphate. Dimethylallyl diphosphate + ATP <=> Isopentenyladenosine-5'-triphosphate + Diphosphate (R08051, EC 2.5.1.112). Catalysed by adenylate dimethylallyltransferase (cytokinin synthase): 126653415, 126669410, 126671783, 126681979.
* Isopentenyladenosine-5'-triphosphate <=> trans-Zeatin riboside triphosphate. Isopentenyladenosine-5'-triphosphate + [Reduced NADPH---hemoprotein reductase] + Oxygen <=> trans-Zeatin riboside triphosphate + [Oxidized NADPH---hemoprotein reductase] + H2O (R08053). Catalysed by cytokinin trans-hydroxylase: 126676529.
* Dimethylallyl diphosphate <=> Isoprene. Dimethylallyl diphosphate <=> Isoprene + Diphosphate (R08199, EC 4.2.3.27). Catalysed by isoprene synthase: 126680010.
* Dimethylallyl diphosphate <=> 1-Hydroxy-2-methyl-2-butenyl 4-diphosphate. Dimethylallyl diphosphate + 2 Oxidized ferredoxin + H2O <=> 1-Hydroxy-2-methyl-2-butenyl 4-diphosphate + 2 Reduced ferredoxin + 2 H+ (R08210, EC 1.17.7.4). Catalysed by 4-hydroxy-3-methylbut-2-en-1-yl diphosphate reductase: 126680618.
* Menaquinone <=> Menaquinol. Menaquinone + H+ + NADH <=> Menaquinol + NAD+ (R02964, EC 1.6.5.2). Catalysed by NAD(P)H dehydrogenase (quinone): 126657460, 126664819, 126670325, 126680426, 126686513.

The pathway described above: Biosynthesis of secondary metabolites - Mercurialis annua (annual mercury)
KEGG pathway mean01110
